KBase model GCF_000021325.1: Reactions with no subsystem (part 1 of 2)
Organism: Gluconacetobacter diazotrophicus PA1 5
230 reactions and 186 genes.

1. FACOAL160(ISO), EC 6.2.1.3
   ATP + CoA + fa6 -> PPi + AMP + fa6coa  (cytosol)
   Genes: GDIA_RS17215

2. isohexadecanoyl-1-acylglycerol-3-phosphate O-acyltransferase, EC 2.3.1.51
   fa6coa + 1-isohexadecanoyl-sn-glycerol 3-phosphate -> CoA + H+ + 1,2-diisohexadecanoyl-sn-glycerol 3-phosphate  (cytosol)
   Genes: GDIA_RS15385 and GDIA_RS05860

3. isohexadecanoyl-phosphatidate cytidylyltransferase, EC 2.7.7.41
   CTP + 1,2-diisohexadecanoyl-sn-glycerol 3-phosphate <-> PPi + H+ + CDP-1,2-diisohexadecanoylglycerol  (cytosol)
   Genes: GDIA_RS01875

4. isohexadecanoyl-CDPdiacylglycerol-serine O-phosphatidyltransferase, EC 2.7.8.8
   L-Serine + CDP-1,2-diisohexadecanoylglycerol -> CMP + 2 H+ + Diisohexadecanoylphosphatidylserine  (cytosol)
   Genes: GDIA_RS15345

5. isohexadecanoyl-phosphatidylserine decarboxylase, EC 4.1.1.65
   2 H+ + Diisohexadecanoylphosphatidylserine <-> CO2 + Diisohexadecanoylphosphatidylethanolamine  (cytosol)
   Genes: GDIA_RS15350

6. isohexadecanoyl-CDPdiacylglycerol:sn-glycerol-3-phosphate 3-phosphatidyltransferase, EC 2.7.8.5
   Glycerol-3-phosphate + CDP-1,2-diisohexadecanoylglycerol <-> CMP + Diisohexadecanoylphosphatidylglycerophosphate  (cytosol)
   Genes: pgsA [GDIA_RS00245]

7. isohexadecanoyl-Phosphatidylglycerophosphate phosphohydrolase, EC 3.1.3.27
   H2O + Diisohexadecanoylphosphatidylglycerophosphate -> Phosphate + H+ + Diisohexadecanoylphosphatidylglycerol  (cytosol)
   Genes: GDIA_RS00905

8. isohexadecanoyl-cardiolipin synthase
   2 Diisohexadecanoylphosphatidylglycerol <-> Glycerol + Isohexadecanoylcardiolipin (B. subtilis)  (cytosol)
   Genes: cls [GDIA_RS00975]

9. stearoyl-cardiolipin synthase
   2 Phosphatidylglycerol dioctadecanoyl <-> Glycerol + Stearoylcardiolipin (B. subtilis)  (cytosol)
   Genes: cls [GDIA_RS00975]

10. isoheptadecanoyl-cardiolipin synthase
   2 Diisoheptadecanoylphosphatidylglycerol <-> Glycerol + Isoheptadecanoylcardiolipin (B. subtilis)  (cytosol)
   Genes: cls [GDIA_RS00975]

11. anteisoheptadecanoyl-cardiolipin synthase
   2 Dianteisoheptadecanoylphosphatidylglycerol <-> Glycerol + Anteisoheptadecanoylcardiolipin (B. subtilis)  (cytosol)
   Genes: cls [GDIA_RS00975]

12. myristoyl-cardiolipin synthase
   2 Phosphatidylglycerol ditetradecanoyl <-> Glycerol + Myristoylcardiolipin (B. subtilis)  (cytosol)
   Genes: cls [GDIA_RS00975]

13. isopentadecanoyl-cardiolipin synthase
   2 Diisopentadecanoylphosphatidylglycerol <-> Glycerol + Isopentadecanoylcardiolipin (B. subtilis)  (cytosol)
   Genes: cls [GDIA_RS00975]

14. palmitoyl-cardiolipin synthase
   2 Phosphatidylglycerol dihexadecanoyl <-> Glycerol + Palmitoylcardiolipin (B. subtilis)  (cytosol)
   Genes: cls [GDIA_RS00975]

15. isotetradecanoyl-cardiolipin synthase
   2 Diisotetradecanoylphosphatidylglycerol <-> Glycerol + Isotetradecanoylcardiolipin (B. subtilis)  (cytosol)
   Genes: cls [GDIA_RS00975]

16. anteisopentadecanoyl-cardiolipin synthase
   2 Dianteisopentadecanoylphosphatidylglycerol <-> Glycerol + Anteisopentadecanoylcardiolipin (B. subtilis)  (cytosol)
   Genes: cls [GDIA_RS00975]

17. GramNegativeBiomass auto biomass
   35.5403 H2O + 40.1102 ATP + 0.00309647 NAD + 0.00309647 NADP + 0.00309647 CoA + 0.00309647 FAD + 0.00309647 Pyridoxal phosphate + 0.00309647 S-Adenosyl-L-methionine + 0.219088 L-Glutamate + 0.00309647 Heme + 0.00309647 Mn2+ + 0.50987 Glycine + 0.00309647 Zn2+ + 0.427934 L-Alanine + 0.135407 GTP + 0.285438 L-Lysine + 0.200831 L-Aspartate + 0.00309647 GSH + 0.00309647 Sulfate + 0.246697 L-Arginine + 0.0841036 CTP + 0.219088 L-Glutamine + 0.179456 L-Serine + 0.00309647 TPP + 0.00309647 Cu2+ + 0.127801 L-Methionine + 0.0908319 UTP + 0.00309647 Ca2+ + 0.0472019 L-Tryptophan + 0.154519 L-Phenylalanine + 0.120677 L-Tyrosine + 0.0761465 L-Cysteine + 0.00309647 Tetrahydrofolate + 0.00309647 Cl- + 0.375389 L-Leucine + 0.0107961 dATP + 0.00309647 Putrescine + 0.0792636 L-Histidine + 0.184355 L-Proline + 0.200831 L-Asparagine + 0.00309647 Co2+ + 0.352233 L-Valine + 0.211073 L-Threonine + 0.00309647 Calomide + 0.00309647 10-Formyltetrahydrofolate + 0.00309647 K+ + 0.00309647 Riboflavin + 0.0212398 dGTP + 0.00309647 Mg + 0.00309647 Spermidine + 0.241799 L-Isoleucine + 0.00309647 5-Methyltetrahydrofolate + 0.0212398 dCTP + 0.0107961 TTP + 0.00309647 Siroheme + 0.0250106 Bactoprenyl diphosphate + 0.00309647 Fe2+ + 0.00309647 fe3 + 0.00309647 ACP + 0.00309647 2-Demethylmenaquinone 8 + 0.0250106 core oligosaccharide lipid A + 0.00309647 Menaquinone 8 + 0.010648 phosphatidylethanolamine dioctadecanoyl + 0.010648 Phosphatidylglycerol dioctadecanoyl + 0.00309647 Ubiquinone-8 + 0.0250106 Peptidoglycan polymer (n subunits) + 0.010648 Diisoheptadecanoylphosphatidylethanolamine + 0.010648 Dianteisoheptadecanoylphosphatidylethanolamine + 0.010648 Diisoheptadecanoylphosphatidylglycerol + 0.010648 Dianteisoheptadecanoylphosphatidylglycerol + 0.010648 Stearoylcardiolipin (B. subtilis) + 0.010648 Isoheptadecanoylcardiolipin (B. subtilis) + 0.010648 Anteisoheptadecanoylcardiolipin (B. subtilis) + Protein biosynthesis + DNA replication + RNA transcription -> 40 ADP + 39.9969 Phosphate + 0.48459 PPi + 40 H+ + 0.00309647 Dimethylbenzimidazole + 0.00309647 Cobinamide + Biomass + 0.00309647 apo-ACP + 0.0250106 Peptidoglycan polymer (n-1 subunits)  (cytosol)

18. Peptidoglycan subunit synthesis
   Undecaprenyl-diphospho-N-acetylmuramoyl--N-acetylglucosamine-L-ala-D-glu-meso-2-6-diaminopimeloyl-D-ala-D-ala + Peptidoglycan polymer (n-1 subunits) <-> Bactoprenyl diphosphate + Peptidoglycan polymer (n subunits)  (cytosol)
   Genes: GDIA_RS10505

19. isohexadecanoyl-glycerol-3-phosphate O-acyltransferase, EC 2.3.1.15
   Glycerol-3-phosphate + fa6coa -> CoA + 1-isohexadecanoyl-sn-glycerol 3-phosphate  (cytosol)
   Genes: plsX [GDIA_RS16525] and plsY [GDIA_RS08235]

20. 14-methyl-pentadecanoyl-ACP:[acyl-carrier-protein] transferase, EC 2.3.1.0
   CoA + 2 H+ + 14-methyl-pentadecanoyl-ACP <-> fa6coa + ACP  (cytosol)
   Genes: fabD [GDIA_RS17125]

21. [Acyl-carrier-protein] acetyltransferase
   CoA + Myristoyl-ACP <-> Myristoyl-CoA + ACP  (cytosol)
   Genes: fabD [GDIA_RS17125]

22. myristoyl-glycerol-3-phosphate O-acyltransferase, EC 2.3.1.15
   Glycerol-3-phosphate + Myristoyl-CoA -> CoA + 1-tetradecanoyl-sn-glycerol 3-phosphate  (cytosol)
   Genes: plsX [GDIA_RS16525] and plsY [GDIA_RS08235]

23. myristoyl-1-acylglycerol-3-phosphate O-acyltransferase, EC 2.3.1.51
   H+ + Myristoyl-CoA + 1-tetradecanoyl-sn-glycerol 3-phosphate -> CoA + 1,2-ditetradecanoyl-sn-glycerol 3-phosphate  (cytosol)
   Genes: GDIA_RS15385 and GDIA_RS05860

24. stearyl-ACP:[acyl-carrier-protein] transferase, EC 2.3.1.3
   CoA + H+ + Octodecanoyl-ACP <-> strcoa + ACP  (cytosol)
   Genes: fabD [GDIA_RS17125]

25. stearoyl-1-acylglycerol-3-phosphate O-acyltransferase, EC 2.3.1.51
   H+ + strcoa + 1-octadecanoyl-sn-glycerol 3-phosphate -> CoA + 1,2-dioctadecanoyl-sn-glycerol 3-phosphate  (cytosol)
   Genes: GDIA_RS15385 and GDIA_RS05860

26. 13-methyl-tetra-decanoyl-ACP:[acyl-carrier-protein] transferase, EC 2.3.1.0
   CoA + 2 H+ + 13-methyl-tetra-decanoyl-ACP <-> fa3coa + ACP  (cytosol)
   Genes: fabD [GDIA_RS17125]

27. isopentadecanoyl-glycerol-3-phosphate O-acyltransferase, EC 2.3.1.15
   Glycerol-3-phosphate + fa3coa -> CoA + 1-isopentadecanoyl-sn-glycerol 3-phosphate  (cytosol)
   Genes: plsX [GDIA_RS16525] and plsY [GDIA_RS08235]

28. isopentadecanoyl-1-acylglycerol-3-phosphate O-acyltransferase, EC 2.3.1.51
   fa3coa + 1-isopentadecanoyl-sn-glycerol 3-phosphate -> CoA + H+ + 1,2-diisopentadecanoyl-sn-glycerol 3-phosphate  (cytosol)
   Genes: GDIA_RS15385 and GDIA_RS05860

29. isopentadecanoyl-phosphatidate cytidylyltransferase, EC 2.7.7.41
   CTP + 1,2-diisopentadecanoyl-sn-glycerol 3-phosphate <-> PPi + H+ + CDP-1,2-diisopentadecanoylglycerol  (cytosol)
   Genes: GDIA_RS01875

30. isopentadecanoyl-CDPdiacylglycerol:sn-glycerol-3-phosphate 3-phosphatidyltransferase, EC 2.7.8.5
   Glycerol-3-phosphate + CDP-1,2-diisopentadecanoylglycerol <-> CMP + Diisopentadecanoylphosphatidylglycerophosphate  (cytosol)
   Genes: pgsA [GDIA_RS00245]

31. isopentadecanoyl-Phosphatidylglycerophosphate phosphohydrolase, EC 3.1.3.27
   H2O + Diisopentadecanoylphosphatidylglycerophosphate -> Phosphate + H+ + Diisopentadecanoylphosphatidylglycerol  (cytosol)
   Genes: GDIA_RS00905

32. isopentadecanoyl-CDPdiacylglycerol-serine O-phosphatidyltransferase, EC 2.7.8.8
   L-Serine + CDP-1,2-diisopentadecanoylglycerol -> CMP + 2 H+ + Diisopentadecanoylphosphatidylserine  (cytosol)
   Genes: GDIA_RS15345

33. isopentadecanoyl-phosphatidylserine decarboxylase, EC 4.1.1.65
   2 H+ + Diisopentadecanoylphosphatidylserine <-> CO2 + Diisopentadecanoylphosphatidylethanolamine  (cytosol)
   Genes: GDIA_RS15350

34. 2-methylbutanoyl-CoA:[acyl-carrier-protein] transferase, EC 2.3.1.0
   2-Methylbutyryl-CoA + ACP <-> CoA + H+ + 2-methylbutyryl-ACP  (cytosol)
   Genes: fabD [GDIA_RS17125]

35. 4-methyl-3-oxo-hexanoyl-ACP:malonyl-[acyl-carrier-protein] C-acyltransferase (decarboxylating), EC 2.3.1.0
   Malonyl-acyl-carrierprotein- + 2-methylbutyryl-ACP -> CO2 + ACP + 4-methyl-3-oxo-hexanoyl-ACP  (cytosol)
   Genes: fabF [GDIA_RS17140] and GDIA_RS16530

36. 2-methylpropionyl-CoA:[acyl-carrier-protein] transferase, EC 2.3.1.0
   Isobutyryl-CoA + ACP <-> CoA + H+ + isobutyryl-ACP  (cytosol)
   Genes: fabD [GDIA_RS17125]

37. 2-methylpropionyl-ACP:malonyl-[acyl-carrier-protein] C-acyltransferase (decarboxylating), EC 2.3.1.0
   Malonyl-acyl-carrierprotein- + isobutyryl-ACP -> CO2 + ACP + 4-methyl-3-oxo-pentanoyl-ACP  (cytosol)
   Genes: fabF [GDIA_RS17140] and GDIA_RS16530

38. 14-methyl-hexa-decanoyl-ACP:[acyl-carrier-protein] transferase, EC 2.3.1.0
   CoA + 2 H+ + 14-methyl-hexa-decanoyl-ACP <-> fa12coa + ACP  (cytosol)
   Genes: fabD [GDIA_RS17125]

39. anteisoheptadecanoyl-1-acylglycerol-3-phosphate O-acyltransferase, EC 2.3.1.51
   fa12coa + 1-anteisoheptadecanoyl-sn-glycerol 3-phosphate -> CoA + H+ + 1,2-dianteisoheptadecanoyl-sn-glycerol 3-phosphate  (cytosol)
   Genes: GDIA_RS15385 and GDIA_RS05860

40. anteisoheptadecanoyl-phosphatidate cytidylyltransferase, EC 2.7.7.41
   CTP + 1,2-dianteisoheptadecanoyl-sn-glycerol 3-phosphate <-> PPi + H+ + CDP-1,2-dianteisoheptadecanoylglycerol  (cytosol)
   Genes: GDIA_RS01875

41. anteisoheptadecanoyl-CDPdiacylglycerol-serine O-phosphatidyltransferase, EC 2.7.8.8
   L-Serine + CDP-1,2-dianteisoheptadecanoylglycerol -> CMP + 2 H+ + Dianteisoheptadecanoylphosphatidylserine  (cytosol)
   Genes: GDIA_RS15345

42. anteisoheptadecanoyl-phosphatidylserine decarboxylase, EC 4.1.1.65
   2 H+ + Dianteisoheptadecanoylphosphatidylserine <-> CO2 + Dianteisoheptadecanoylphosphatidylethanolamine  (cytosol)
   Genes: GDIA_RS15350

43. anteisoheptadecanoyl-CDPdiacylglycerol:sn-glycerol-3-phosphate 3-phosphatidyltransferase, EC 2.7.8.5
   Glycerol-3-phosphate + CDP-1,2-dianteisoheptadecanoylglycerol <-> CMP + Dianteisoheptadecanoylphosphatidylglycerophosphate  (cytosol)
   Genes: pgsA [GDIA_RS00245]

44. anteisoheptadecanoyl-Phosphatidylglycerophosphate phosphohydrolase, EC 3.1.3.27
   H2O + Dianteisoheptadecanoylphosphatidylglycerophosphate -> Phosphate + H+ + Dianteisoheptadecanoylphosphatidylglycerol  (cytosol)
   Genes: GDIA_RS00905

45. anteisoheptadecanoyl-glycerol-3-phosphate O-acyltransferase, EC 2.3.1.15
   Glycerol-3-phosphate + fa12coa -> CoA + 1-anteisoheptadecanoyl-sn-glycerol 3-phosphate  (cytosol)
   Genes: plsX [GDIA_RS16525] and plsY [GDIA_RS08235]

46. 12-methyl-tetra-decanoyl-ACP:[acyl-carrier-protein] transferase, EC 2.3.1.0
   CoA + 2 H+ + 12-methyl-tetra-decanoyl-ACP <-> fa4coa + ACP  (cytosol)
   Genes: fabD [GDIA_RS17125]

47. anteisopentadecanoyl-glycerol-3-phosphate O-acyltransferase, EC 2.3.1.15
   Glycerol-3-phosphate + fa4coa -> CoA + 1-anteisopentadecanoyl-sn-glycerol 3-phosphate  (cytosol)
   Genes: plsY [GDIA_RS08235] and plsX [GDIA_RS16525]

48. anteisopentadecanoyl-1-acylglycerol-3-phosphate O-acyltransferase, EC 2.3.1.51
   fa4coa + 1-anteisopentadecanoyl-sn-glycerol 3-phosphate -> CoA + H+ + 1,2-dianteisopentadecanoyl-sn-glycerol 3-phosphate  (cytosol)
   Genes: GDIA_RS15385 and GDIA_RS05860

49. anteisopentadecanoyl-phosphatidate cytidylyltransferase, EC 2.7.7.41
   CTP + 1,2-dianteisopentadecanoyl-sn-glycerol 3-phosphate <-> PPi + H+ + CDP-1,2-dianteisopentadecanoylglycerol  (cytosol)
   Genes: GDIA_RS01875

50. anteisopentadecanoyl-CDPdiacylglycerol-serine O-phosphatidyltransferase, EC 2.7.8.8
   L-Serine + CDP-1,2-dianteisopentadecanoylglycerol -> CMP + 2 H+ + Dianteisopentadecanoylphosphatidylserine  (cytosol)
   Genes: GDIA_RS15345

51. anteisopentadecanoyl-phosphatidylserine decarboxylase, EC 4.1.1.65
   2 H+ + Dianteisopentadecanoylphosphatidylserine <-> CO2 + Dianteisopentadecanoylphosphatidylethanolamine  (cytosol)
   Genes: GDIA_RS15350

52. anteisopentadecanoyl-CDPdiacylglycerol:sn-glycerol-3-phosphate 3-phosphatidyltransferase, EC 2.7.8.5
   Glycerol-3-phosphate + CDP-1,2-dianteisopentadecanoylglycerol <-> CMP + Dianteisopentadecanoylphosphatidylglycerophosphate  (cytosol)
   Genes: pgsA [GDIA_RS00245]

53. anteisopentadecanoyl-Phosphatidylglycerophosphate phosphohydrolase, EC 3.1.3.27
   H2O + Dianteisopentadecanoylphosphatidylglycerophosphate -> Phosphate + H+ + Dianteisopentadecanoylphosphatidylglycerol  (cytosol)
   Genes: GDIA_RS00905

54. 12-methyl-tridecanoyl-ACP:[acyl-carrier-protein] transferase, EC 2.3.1.0
   CoA + 2 H+ + 12-methyl-tridecanoyl-ACP <-> fa1coa + ACP  (cytosol)
   Genes: fabD [GDIA_RS17125]

55. isotetradecanoyl-1-acylglycerol-3-phosphate O-acyltransferase, EC 2.3.1.51
   fa1coa + 1-isotetradecanoyl-sn-glycerol 3-phosphate -> CoA + H+ + 1,2-diisotetradecanoyl-sn-glycerol 3-phosphate  (cytosol)
   Genes: GDIA_RS15385 and GDIA_RS05860

56. isotetradecanoyl-phosphatidate cytidylyltransferase, EC 2.7.7.41
   CTP + 1,2-diisotetradecanoyl-sn-glycerol 3-phosphate <-> PPi + H+ + CDP-1,2-diisotetradecanoylglycerol  (cytosol)
   Genes: GDIA_RS01875

57. isotetradecanoyl-CDPdiacylglycerol-serine O-phosphatidyltransferase, EC 2.7.8.8
   L-Serine + CDP-1,2-diisotetradecanoylglycerol -> CMP + 2 H+ + Diisotetradecanoylphosphatidylserine  (cytosol)
   Genes: GDIA_RS15345

58. isotetradecanoyl-phosphatidylserine decarboxylase, EC 4.1.1.65
   2 H+ + Diisotetradecanoylphosphatidylserine <-> CO2 + Diisotetradecanoylphosphatidylethanolamine  (cytosol)
   Genes: GDIA_RS15350

59. isotetradecanoyl-CDPdiacylglycerol:sn-glycerol-3-phosphate 3-phosphatidyltransferase, EC 2.7.8.5
   Glycerol-3-phosphate + CDP-1,2-diisotetradecanoylglycerol <-> CMP + Diisotetradecanoylphosphatidylglycerophosphate  (cytosol)
   Genes: pgsA [GDIA_RS00245]

60. isotetradecanoyl-Phosphatidylglycerophosphate phosphohydrolase, EC 3.1.3.27
   H2O + Diisotetradecanoylphosphatidylglycerophosphate -> Phosphate + H+ + Diisotetradecanoylphosphatidylglycerol  (cytosol)
   Genes: GDIA_RS00905

61. isotetradecanoyl-glycerol-3-phosphate O-acyltransferase, EC 2.3.1.15
   Glycerol-3-phosphate + fa1coa -> CoA + 1-isotetradecanoyl-sn-glycerol 3-phosphate  (cytosol)
   Genes: plsX [GDIA_RS16525] and plsY [GDIA_RS08235]

62. 15-methyl-hexa-decanoyl-ACP:[acyl-carrier-protein] transferase, EC 2.3.1.0
   CoA + 2 H+ + 15-methyl-hexa-decanoyl-ACP <-> fa11coa + ACP  (cytosol)
   Genes: fabD [GDIA_RS17125]

63. isoheptadecanoyl-glycerol-3-phosphate O-acyltransferase, EC 2.3.1.15
   Glycerol-3-phosphate + fa11coa -> CoA + 1-isoheptadecanoyl-sn-glycerol 3-phosphate  (cytosol)
   Genes: plsY [GDIA_RS08235] and plsX [GDIA_RS16525]

64. isoheptadecanoyl-1-acylglycerol-3-phosphate O-acyltransferase, EC 2.3.1.51
   fa11coa + 1-isoheptadecanoyl-sn-glycerol 3-phosphate -> CoA + H+ + 1,2-diisoheptadecanoyl-sn-glycerol 3-phosphate  (cytosol)
   Genes: GDIA_RS15385 and GDIA_RS05860

65. isoheptadecanoyl-phosphatidate cytidylyltransferase, EC 2.7.7.41
   CTP + 1,2-diisoheptadecanoyl-sn-glycerol 3-phosphate <-> PPi + H+ + CDP-1,2-diisoheptadecanoylglycerol  (cytosol)
   Genes: GDIA_RS01875

66. isoheptadecanoyl-CDPdiacylglycerol-serine O-phosphatidyltransferase, EC 2.7.8.8
   L-Serine + CDP-1,2-diisoheptadecanoylglycerol -> CMP + 2 H+ + Diisoheptadecanoylphosphatidylserine  (cytosol)
   Genes: GDIA_RS15345

67. isoheptadecanoyl-phosphatidylserine decarboxylase, EC 4.1.1.65
   2 H+ + Diisoheptadecanoylphosphatidylserine <-> CO2 + Diisoheptadecanoylphosphatidylethanolamine  (cytosol)
   Genes: GDIA_RS15350

68. isoheptadecanoyl-CDPdiacylglycerol:sn-glycerol-3-phosphate 3-phosphatidyltransferase, EC 2.7.8.5
   Glycerol-3-phosphate + CDP-1,2-diisoheptadecanoylglycerol <-> CMP + Diisoheptadecanoylphosphatidylglycerophosphate  (cytosol)
   Genes: pgsA [GDIA_RS00245]

69. isoheptadecanoyl-Phosphatidylglycerophosphate phosphohydrolase, EC 3.1.3.27
   H2O + Diisoheptadecanoylphosphatidylglycerophosphate -> Phosphate + H+ + Diisoheptadecanoylphosphatidylglycerol  (cytosol)
   Genes: GDIA_RS00905

70. 3-methylbutanoyl-CoA:[acyl-carrier-protein] transferase, EC 2.3.1.0
   Isovaleryl-CoA + ACP <-> CoA + H+ + isovaleryl-ACP  (cytosol)
   Genes: fabD [GDIA_RS17125]

71. 3-methylbutanoyl-ACP:malonyl-[acyl-carrier-protein] C-acyltransferase (decarboxylating), EC 2.3.1.0
   Malonyl-acyl-carrierprotein- + isovaleryl-ACP -> CO2 + ACP + 5-methyl-3-oxo-hexanoyl-ACP  (cytosol)
   Genes: fabF [GDIA_RS17140] and GDIA_RS16530

72. 5-methyl-3-oxo-hexanoyl-ACP:NADP+ oxidoreductase, EC 1.1.1.0
   NADPH + H+ + 5-methyl-3-oxo-hexanoyl-ACP <-> NADP + 5-methyl-3-hydroxy-hexanoyl-ACP  (cytosol)
   Genes: fabG [GDIA_RS17130] and GDIA_RS11550 and GDIA_RS02515 and GDIA_RS05580 and GDIA_RS08460 and GDIA_RS11735 and GDIA_RS04380 and GDIA_RS13150 and GDIA_RS04390 and GDIA_RS11595 and GDIA_RS00570

73. 5-methyl-3-hydroxy-hexanoyl-ACP hydro-lyase, EC 4.2.1.0
   5-methyl-3-hydroxy-hexanoyl-ACP -> H2O + 5-methyl-trans-hex-2-enoyl-ACP  (cytosol)

74. 5-methyl-trans-hex-2-enoyl-ACP:NADP+ oxidoreductase (A-specific), EC 1.3.1.0
   NADPH + H+ + 5-methyl-trans-hex-2-enoyl-ACP -> NADP + 5-methyl-hexanoyl-ACP  (cytosol)
   Genes: GDIA_RS17695

75. 5-methyl-hexanoyl-ACP:malonyl-[acyl-carrier-protein] C-acyltransferase (decarboxylating), EC 2.3.1.0
   Malonyl-acyl-carrierprotein- + 5-methyl-hexanoyl-ACP -> CO2 + ACP + 7-methyl-3-oxo-octanoyl-ACP  (cytosol)
   Genes: fabF [GDIA_RS17140] and GDIA_RS16530

76. 7-methyl-3-oxo-octanoyl-ACP:NADP+ oxidoreductase, EC 1.1.1.0
   NADPH + H+ + 7-methyl-3-oxo-octanoyl-ACP <-> NADP + 7-methyl-3-hydroxy-octanoyl-ACP  (cytosol)
   Genes: fabG [GDIA_RS17130] and GDIA_RS11550 and GDIA_RS02515 and GDIA_RS05580 and GDIA_RS08460 and GDIA_RS11735 and GDIA_RS04380 and GDIA_RS13150 and GDIA_RS04390 and GDIA_RS11595 and GDIA_RS00570

77. 7-methyl-3-hydroxy-octanoyl-ACP hydro-lyase, EC 4.2.1.0
   7-methyl-3-hydroxy-octanoyl-ACP -> H2O + 7-methyl-trans-oct-2-enoyl-ACP  (cytosol)

78. 7-methyl-trans-oct-2-enoyl-ACP:NAD+ oxidoreductase (A-specific), EC 1.3.1.0
   NADH + H+ + 7-methyl-trans-oct-2-enoyl-ACP -> NAD + 7-methyl-octanoyl-ACP  (cytosol)
   Genes: fabI [GDIA_RS15690] and GDIA_RS15520

79. 7-methyl-octanoyl-ACP:malonyl-[acyl-carrier-protein] C-acyltransferase (decarboxylating), EC 2.3.1.0
   Malonyl-acyl-carrierprotein- + 7-methyl-octanoyl-ACP -> CO2 + ACP + 9-methyl-3-oxo-decanoyl-ACP  (cytosol)
   Genes: fabF [GDIA_RS17140] and GDIA_RS16530

80. 9-methyl-3-oxo-decanoyl-ACP:NADP+ oxidoreductase, EC 1.1.1.0
   NADPH + H+ + 9-methyl-3-oxo-decanoyl-ACP <-> NADP + 9-methyl-3-hydroxy-decanoyl-ACP  (cytosol)
   Genes: fabG [GDIA_RS17130] and GDIA_RS11550 and GDIA_RS02515 and GDIA_RS05580 and GDIA_RS08460 and GDIA_RS11735 and GDIA_RS04380 and GDIA_RS13150 and GDIA_RS04390 and GDIA_RS11595 and GDIA_RS00570

81. 9-methyl-3-hydroxy-decanoyl-ACP hydro-lyase, EC 4.2.1.0
   9-methyl-3-hydroxy-decanoyl-ACP -> H2O + 9-methyl-trans-dec-2-enoyl-ACP  (cytosol)

82. 9-methyl-trans-dec-2-enoyl-ACP:NAD+ oxidoreductase (A-specific), EC 1.3.1.0
   NADH + H+ + 9-methyl-trans-dec-2-enoyl-ACP -> NAD + 9-methyl-decanoyl-ACP  (cytosol)
   Genes: fabI [GDIA_RS15690] and GDIA_RS15520

83. 9-methyl-decanoyl-ACP:malonyl-[acyl-carrier-protein] C-acyltransferase (decarboxylating), EC 2.3.1.0
   Malonyl-acyl-carrierprotein- + 9-methyl-decanoyl-ACP -> CO2 + ACP + 11-methyl-3-oxo-dodecanoyl-ACP  (cytosol)
   Genes: fabF [GDIA_RS17140] and GDIA_RS16530

84. 11-methyl-3-oxo-dodecanoyl-ACP:NADP+ oxidoreductase, EC 1.1.1.0
   NADPH + H+ + 11-methyl-3-oxo-dodecanoyl-ACP <-> NADP + 11-methyl-3-hydroxy-dodecanoyl-ACP  (cytosol)
   Genes: fabG [GDIA_RS17130] and GDIA_RS11550 and GDIA_RS02515 and GDIA_RS05580 and GDIA_RS08460 and GDIA_RS11735 and GDIA_RS04380 and GDIA_RS13150 and GDIA_RS04390 and GDIA_RS11595 and GDIA_RS00570

85. 11-methyl-3-hydroxy-dodecanoyl-ACP hydro-lyase, EC 4.2.1.0
   11-methyl-3-hydroxy-dodecanoyl-ACP -> H2O + 11-methyl-trans-dodec-2-enoyl-ACP  (cytosol)

86. 11-methyl-trans-dodec-2-enoyl-ACP:NAD+ oxidoreductase (A-specific), EC 1.3.1.0
   NADH + H+ + 11-methyl-trans-dodec-2-enoyl-ACP -> NAD + 11-methyl-dodecanoyl-ACP  (cytosol)
   Genes: fabI [GDIA_RS15690] and GDIA_RS15520

87. 11-methyl-dodecanoyl-ACP:malonyl-[acyl-carrier-protein] C-acyltransferase (decarboxylating), EC 2.3.1.0
   Malonyl-acyl-carrierprotein- + 11-methyl-dodecanoyl-ACP -> CO2 + ACP + 13-methyl-3-oxo-tetra-decanoyl-ACP  (cytosol)
   Genes: fabF [GDIA_RS17140] and GDIA_RS16530

88. 13-methyl-3-oxo-tetra-decanoyl-ACP:NADP+ oxidoreductase, EC 1.1.1.0
   NADPH + H+ + 13-methyl-3-oxo-tetra-decanoyl-ACP <-> NADP + 13-methyl-3-hydroxy-tetra-decanoyl-ACP  (cytosol)
   Genes: fabG [GDIA_RS17130] and GDIA_RS13150 and GDIA_RS11550 and GDIA_RS05580 and GDIA_RS02515 and GDIA_RS08460 and GDIA_RS11735 and GDIA_RS04380 and GDIA_RS11595 and GDIA_RS04390 and GDIA_RS00570

89. 13-methyl-3-hydroxy-tetra-decanoyl-ACP hydro-lyase, EC 4.2.1.0
   13-methyl-3-hydroxy-tetra-decanoyl-ACP -> H2O + 13-methyl-trans-tetra-dec-2-enoyl-ACP  (cytosol)

90. 13-methyl-trans-tetra-dec-2-enoyl-ACP:NAD+ oxidoreductase (A-specific), EC 1.3.1.0
   NADH + H+ + 13-methyl-trans-tetra-dec-2-enoyl-ACP -> NAD + 13-methyl-tetra-decanoyl-ACP  (cytosol)
   Genes: GDIA_RS15520 and fabI [GDIA_RS15690]

91. 13-methyl-tetra-decanoyl-ACP:malonyl-[acyl-carrier-protein] C-acyltransferase (decarboxylating), EC 2.3.1.0
   Malonyl-acyl-carrierprotein- + 13-methyl-tetra-decanoyl-ACP -> CO2 + ACP + 15-methyl-3-oxo-hexa-decanoyl-ACP  (cytosol)
   Genes: fabF [GDIA_RS17140] and GDIA_RS16530

92. 15-methyl-3-oxo-hexa-decanoyl-ACP:NADP+ oxidoreductase, EC 1.1.1.0
   NADPH + H+ + 15-methyl-3-oxo-hexa-decanoyl-ACP <-> NADP + 15-methyl-3-hydroxy-hexa-decanoyl-ACP  (cytosol)
   Genes: fabG [GDIA_RS17130] and GDIA_RS13150 and GDIA_RS11550 and GDIA_RS05580 and GDIA_RS02515 and GDIA_RS08460 and GDIA_RS11735 and GDIA_RS04380 and GDIA_RS11595 and GDIA_RS04390 and GDIA_RS00570

93. 15-methyl-3-hydroxy-hexa-decanoyl-ACP hydro-lyase, EC 4.2.1.0
   15-methyl-3-hydroxy-hexa-decanoyl-ACP -> H2O + 15-methyl-trans-hexa-dec-2-enoyl-ACP  (cytosol)

94. 15-methyl-trans-hexa-dec-2-enoyl-ACP:NADP+ oxidoreductase (A-specific), EC 1.3.1.0
   NADPH + H+ + 15-methyl-trans-hexa-dec-2-enoyl-ACP -> NADP + 15-methyl-hexa-decanoyl-ACP  (cytosol)
   Genes: GDIA_RS17695

95. 15-methyl-trans-hexa-dec-2-enoyl-ACP:NAD+ oxidoreductase (A-specific), EC 1.3.1.0
   NADH + H+ + 15-methyl-trans-hexa-dec-2-enoyl-ACP -> NAD + 15-methyl-hexa-decanoyl-ACP  (cytosol)
   Genes: fabI [GDIA_RS15690] and GDIA_RS15520

96. 13-methyl-trans-tetra-dec-2-enoyl-ACP:NADP+ oxidoreductase (A-specific), EC 1.3.1.0
   NADPH + H+ + 13-methyl-trans-tetra-dec-2-enoyl-ACP -> NADP + 13-methyl-tetra-decanoyl-ACP  (cytosol)
   Genes: GDIA_RS17695

97. 11-methyl-trans-dodec-2-enoyl-ACP:NADP+ oxidoreductase (A-specific), EC 1.3.1.0
   NADPH + H+ + 11-methyl-trans-dodec-2-enoyl-ACP -> NADP + 11-methyl-dodecanoyl-ACP  (cytosol)
   Genes: GDIA_RS17695

98. 9-methyl-trans-dec-2-enoyl-ACP:NADP+ oxidoreductase (A-specific), EC 1.3.1.0
   NADPH + H+ + 9-methyl-trans-dec-2-enoyl-ACP -> NADP + 9-methyl-decanoyl-ACP  (cytosol)
   Genes: GDIA_RS17695

99. 7-methyl-trans-oct-2-enoyl-ACP:NADP+ oxidoreductase (A-specific), EC 1.3.1.0
   NADPH + H+ + 7-methyl-trans-oct-2-enoyl-ACP -> NADP + 7-methyl-octanoyl-ACP  (cytosol)
   Genes: GDIA_RS17695

100. 5-methyl-trans-hex-2-enoyl-ACP:NAD+ oxidoreductase (A-specific), EC 1.3.1.0
   NADH + H+ + 5-methyl-trans-hex-2-enoyl-ACP -> NAD + 5-methyl-hexanoyl-ACP  (cytosol)
   Genes: GDIA_RS15520 and fabI [GDIA_RS15690]

101. 4-methyl-3-oxo-pentanoyl-ACP:NADP+ oxidoreductase, EC 1.1.1.0
   NADPH + H+ + 4-methyl-3-oxo-pentanoyl-ACP <-> NADP + 4-methyl-3-hydroxy-pentanoyl-ACP  (cytosol)
   Genes: fabG [GDIA_RS17130] and GDIA_RS11550 and GDIA_RS05580 and GDIA_RS02515 and GDIA_RS08460 and GDIA_RS11735 and GDIA_RS04380 and GDIA_RS13150 and GDIA_RS04390 and GDIA_RS11595 and GDIA_RS00570

102. 4-methyl-3-oxo-hexanoyl-ACP:NADP+ oxidoreductase, EC 1.1.1.0
   NADPH + H+ + 4-methyl-3-oxo-hexanoyl-ACP <-> NADP + 4-methyl-3-hydroxy-hexanoyl-ACP  (cytosol)
   Genes: fabG [GDIA_RS17130] and GDIA_RS13150 and GDIA_RS11550 and GDIA_RS05580 and GDIA_RS02515 and GDIA_RS08460 and GDIA_RS11735 and GDIA_RS04380 and GDIA_RS11595 and GDIA_RS04390 and GDIA_RS00570

103. 4-methyl-3-hydroxy-hexanoyl-ACP hydro-lyase, EC 4.2.1.0
   4-methyl-3-hydroxy-hexanoyl-ACP -> H2O + 4-methyl-trans-hex-2-enoyl-ACP  (cytosol)

104. 4-methyl-trans-hex-2-enoyl-ACP:NADP+ oxidoreductase (A-specific), EC 1.3.1.0
   NADPH + H+ + 4-methyl-trans-hex-2-enoyl-ACP -> NADP + 4-methyl-hexanoyl-ACP  (cytosol)
   Genes: GDIA_RS17695

105. 4-methyl-hexanoyl-ACP:malonyl-[acyl-carrier-protein] C-acyltransferase (decarboxylating), EC 2.3.1.0
   Malonyl-acyl-carrierprotein- + 4-methyl-hexanoyl-ACP -> CO2 + ACP + 6-methyl-3-oxo-octanoyl-ACP  (cytosol)
   Genes: fabF [GDIA_RS17140] and GDIA_RS16530

106. 6-methyl-3-oxo-octanoyl-ACP:NADP+ oxidoreductase, EC 1.1.1.0
   NADPH + H+ + 6-methyl-3-oxo-octanoyl-ACP <-> NADP + 6-methyl-3-hydroxy-octanoyl-ACP  (cytosol)
   Genes: fabG [GDIA_RS17130] and GDIA_RS11550 and GDIA_RS02515 and GDIA_RS05580 and GDIA_RS08460 and GDIA_RS11735 and GDIA_RS04380 and GDIA_RS13150 and GDIA_RS04390 and GDIA_RS11595 and GDIA_RS00570

107. 6-methyl-3-hydroxy-octanoyl-ACP hydro-lyase, EC 4.2.1.0
   6-methyl-3-hydroxy-octanoyl-ACP -> H2O + 6-methyl-trans-oct-2-enoyl-ACP  (cytosol)

108. 6-methyl-trans-oct-2-enoyl-ACP:NAD+ oxidoreductase (A-specific), EC 1.3.1.0
   NADH + H+ + 6-methyl-trans-oct-2-enoyl-ACP -> NAD + 6-methyl-octanoyl-ACP  (cytosol)
   Genes: fabI [GDIA_RS15690] and GDIA_RS15520

109. 6-methyl-octanoyl-ACP:malonyl-[acyl-carrier-protein] C-acyltransferase (decarboxylating), EC 2.3.1.0
   Malonyl-acyl-carrierprotein- + 6-methyl-octanoyl-ACP -> CO2 + ACP + 8-methyl-3-oxo-decanoyl-ACP  (cytosol)
   Genes: fabF [GDIA_RS17140] and GDIA_RS16530

110. 8-methyl-3-oxo-decanoyl-ACP:NADP+ oxidoreductase, EC 1.1.1.0
   NADPH + H+ + 8-methyl-3-oxo-decanoyl-ACP <-> NADP + 8-methyl-3-hydroxy-decanoyl-ACP  (cytosol)
   Genes: fabG [GDIA_RS17130] and GDIA_RS11550 and GDIA_RS05580 and GDIA_RS02515 and GDIA_RS08460 and GDIA_RS11735 and GDIA_RS04380 and GDIA_RS13150 and GDIA_RS04390 and GDIA_RS11595 and GDIA_RS00570

111. 8-methyl-3-hydroxy-decanoyl-ACP hydro-lyase, EC 4.2.1.0
   8-methyl-3-hydroxy-decanoyl-ACP -> H2O + 8-methyl-trans-dec-2-enoyl-ACP  (cytosol)

112. 8-methyl-trans-dec-2-enoyl-ACP:NAD+ oxidoreductase (A-specific), EC 1.3.1.0
   NADH + H+ + 8-methyl-trans-dec-2-enoyl-ACP -> NAD + 8-methyl-decanoyl-ACP  (cytosol)
   Genes: GDIA_RS15520 and fabI [GDIA_RS15690]